# Cardiolipin Biosynthesis CL(14:0/i-18:0/24:0/i-24:0) (SMP0634951)

Organism: Rattus norvegicus
Category: Metabolite Pathway / Metabolic
Propagated by homology from SMP0204046

## Summary
Cardiolipin (CL) is an important component of the inner mitochondrial membrane where it constitutes about 20% of the total lipid composition. It is essential for the optimal function of numerous enzymes that are involved in mitochondrial energy metabolism (Wikipedia). Cardiolipin biosynthesis occurs mainly in the mitochondria, but there also exists an alternative synthesis route for CDP-diacylglycerol that takes place in the endoplasmic reticulum. This second route may supplement this pathway. All membrane-localized enzymes are coloured dark green in the image. First, dihydroxyacetone phosphate (or glycerone phosphate) from glycolysis is used by the cytosolic enzyme glycerol-3-phosphate dehydrogenase [NAD(+)] to synthesize sn-glycerol 3-phosphate. Second, the mitochondrial outer membrane enzyme glycerol-3-phosphate acyltransferase esterifies an acyl-group to the sn-1 position of sn-glycerol 3-phosphate to form 1-acyl-sn-glycerol 3-phosphate (lysophosphatidic acid or LPA). Third, the enzyme 1-acyl-sn-glycerol-3-phosphate acyltransferase converts LPA into phosphatidic acid (PA or 1,2-diacyl-sn-glycerol 3-phosphate) by esterifying an acyl-group to the sn-2 position of the glycerol backbone. PA is then transferred to the inner mitochondrial membrane to continue cardiolipin synthesis. Fourth, magnesium-dependent phosphatidate cytidylyltransferase catalyzes the conversion of PA into CDP-diacylglycerol. Fifth, CDP-diacylglycerol--glycerol-3-phosphate 3-phosphatidyltransferase synthesizes phosphatidylglycerophosphate (PGP). Sixth, phosphatidylglycerophosphatase and protein-tyrosine phosphatase dephosphorylates PGP to form phosphatidylglycerol (PG). Last, cardiolipin synthase catalyzes the synthesis of cardiolipin by transferring a phosphatidyl group from a second CDP-diacylglycerol to PG. It requires a divalent metal cation cofactor.

## References
PMID 15057822, PMID 22673903, PMID 15489334, PMID 15632090